One subsystem of The Consensus Genome-Scale Metabolic Model of Yeast (hongzhonglu/digital_cell_course), a genome-scale metabolic model of Saccharomyces cerevisiae S288C: 4 reactions and 5 genes.

- (R,R)-2,3-butanediol + NAD <=> (R)-acetoin + H+ + NADH in the cytoplasm. (R,R)-butanediol dehydrogenase (EC 1.1.1.4), encoded by BDH1.
- 2 acetaldehyde => (R)-acetoin in the cytoplasm. acetaldehyde condensation (EC 4.1.1.-, 4.1.1.1, 4.1.1.43, 4.1.1.74), encoded by PDC6 or PDC1 or PDC5. PMID 12902239.
- ATP + coenzyme A + acetoacetate => acetoacetyl-CoA + AMP + diphosphate in the cytoplasm. Acetoacetate:CoA ligase (AMP-forming) (EC 6.2.1.16), no gene assigned. added after the Biolog update (PR #149); rhea:16117;acetoacetate_C Source
- NAD + meso-2,3-butanediol <=> H+ + NADH + acetoin in the cytoplasm. meso-2,3-butanediol dehydrogenase (EC 1.1.1.-), encoded by BDH2 or BDH1. New rxns from databases curation (PR #304)

Subsystem: Butanoate metabolism